Cell Envelope Biosynthesis in an organism or community that the file does not name
Subsystem of SRR9275402.asm1 (Gibbons-Lab/2021_microbiome_course_data), a genome-scale metabolic model of an organism or community that the file does not name. It holds 43 reactions and 33 genes.
The model file names no subsystems; reactions are grouped by the subsystem or pathway that their identifiers have in BiGG, VMH, KEGG or MetaCyc, so a group may be only a fragment of its pathway.

1. 3-hydroxyacyl-[acyl-carrier-protein] dehydratase (n-C8:0) (3HAD80), EC 2.3.1.-, 2.3.1.85, 2.3.1.86, 4.2.1.58, 4.2.1.59, 4.2.1.61
   (R)-3-Hydroxyoctanoyl-[acyl-carrier protein] -> H2O + Trans-Oct-2-enoyl-[acyl-carrier protein]  (cytosol)
   Genes: k141_413_90

2. Enoyl-[acyl-carrier-protein] reductase (NADH) (n-C8:0) (EAR80x), EC 2.3.1.-
   H+ + NADH + Trans-Oct-2-enoyl-[acyl-carrier protein] -> NAD+ + Octanoyl-ACP (n-C8:0ACP)  (cytosol)
   Genes: k141_390_170

3. Fatty-acyl-ACP hydrolase (FA80ACPHi), EC 3.1.2.21
   H2O + Octanoyl-ACP (n-C8:0ACP) -> Acyl carrier protein + H+ + Octanoate (n-C8:0)  (cytosol)

4. Acyl-[acyl-carrier-protein] synthetase  (n-C14:1) (AACPS2), EC 6.2.1.20
   Acyl carrier protein + ATP + Tetradecenoate (n-C14:1) -> AMP + Diphosphate + Cis-tetradec-7-enoyl-[acyl-carrier protein] (n-C14:1)  (cytosol)
   Genes: k141_23_144 or k141_23_166 or k141_289_26 or (k141_23_166 and k141_354_71)

5. Acyl-[acyl-carrier-protein] synthetase  (n-C16:1) (AACPS4)
   Acyl carrier protein + ATP + Hexadecenoate (n-C16:1) -> AMP + Cis-hexadec-9-enoyl-[acyl-carrier protein] (n-C16:1) + Diphosphate  (cytosol)
   Genes: k141_23_144 or k141_23_166 or k141_289_26 or (k141_23_166 and k141_354_71)

6. Acyl-[acyl-carrier-protein] synthetase  (n-C12:0) (AACPS7), EC 6.2.1.
   Acyl carrier protein + ATP + Dodecanoate (n-C12:0) -> AMP + Dodecanoyl-ACP (n-C12:0ACP) + Diphosphate  (cytosol)
   Genes: k141_23_144 or k141_23_166 or k141_289_26 or (k141_23_166 and k141_354_71)

7. Acyl-[acyl-carrier-protein] synthetase  (n-C8:0) (AACPS9), EC 6.2.1.
   Acyl carrier protein + ATP + Octanoate (n-C8:0) -> AMP + Octanoyl-ACP (n-C8:0ACP) + Diphosphate  (cytosol)
   Genes: k141_23_144 or k141_23_166 or k141_289_26 or (k141_23_166 and k141_354_71)

8. D-alanine-D-alanine ligase (reversible) (ALAALAr), EC 6.3.2.4
   2 D-Alanine + ATP <-> ADP + D-Alanyl-D-alanine + H+ + Phosphate  (cytosol)
   Genes: k141_367_87

9. UDP-N-acetylmuramoyl-L-alanyl-D-glutamyl-meso-2,6-diaminopimeloyl-D-alanyl-D-alanine synthetase (UGMDDS), EC 6.3.2.10
   D-Alanyl-D-alanine + ATP + UDP-N-acetylmuramoyl-L-alanyl-D-gamma-glutamyl-meso-2,6-diaminopimelate -> ADP + H+ + Phosphate + UDP-N-acetylmuramoyl-L-alanyl-D-glutamyl-meso-2,6-diaminopimeloyl-D-alanyl-D-alanine  (cytosol)
   Genes: k141_367_54

10. Phospho-N-acetylmuramoyl-pentapeptide-transferase (meso-2,6-diaminopimelate) (PAPPT3), EC 2.7.8.13
   Undecaprenyl phosphate + UDP-N-acetylmuramoyl-L-alanyl-D-glutamyl-meso-2,6-diaminopimeloyl-D-alanyl-D-alanine -> Undecaprenyl-diphospho-N-acetylmuramoyl-L-alanyl-D-glutamyl-meso-2,6-diaminopimeloyl-D-alanyl-D-alanine + UMP  (cytosol)
   Genes: k141_225_60

11. UDP-N-acetylglucosamine-N-acetylmuramyl-(pentapeptide)pyrophosphoryl-undecaprenol N-acetylglucosamine transferase (UAGPT3), EC 2.4.1.227
   UDP-N-acetyl-D-glucosamine + Undecaprenyl-diphospho-N-acetylmuramoyl-L-alanyl-D-glutamyl-meso-2,6-diaminopimeloyl-D-alanyl-D-alanine -> H+ + Undecaprenyl-diphospho-N-acetylmuramoyl-(N-acetylglucosamine)-L-ala-D-glu-meso-2,6-diaminopimeloyl-D-ala-D-ala + UDP  (cytosol)
   Genes: k141_225_63

12. Fatty-acid-CoA ligase (decanoate transport via vectoral Co-A coupling) (FACOAL100t2pp)
   ATP [cytosol] + CoA [cytosol] + Decanoate (n-C10:0) [periplasm] + H+ [periplasm] -> AMP [cytosol] + Decanoyl-CoA (n-C10:0CoA) [cytosol] + H+ [cytosol] + Diphosphate [cytosol]
   Genes: k141_138_75 or k141_146_7 or k141_354_71 or k141_390_104

13. Fatty-acid-CoA thioesterase (decanoate) (FACOAE100), EC 3.1.2.2
   Decanoyl-CoA (n-C10:0CoA) + H2O -> CoA + Decanoate (n-C10:0) + H+  (cytosol)

14. Fatty-acid-CoA ligase (dodecanoate transport via vectoral Co-A coupling) (FACOAL120t2pp)
   ATP [cytosol] + CoA [cytosol] + Dodecanoate (n-C12:0) [periplasm] + H+ [periplasm] -> AMP [cytosol] + Dodecanoyl-CoA (n-C12:0CoA) [cytosol] + H+ [cytosol] + Diphosphate [cytosol]
   Genes: k141_138_75 or k141_146_7 or k141_354_71 or k141_390_104

15. Fatty-acid-CoA thioesterase (dodecanoate) (FACOAE120), EC 3.1.2.2
   Dodecanoyl-CoA (n-C12:0CoA) + H2O -> CoA + Dodecanoate (n-C12:0) + H+  (cytosol)

16. Fatty-acid-CoA ligase (tetradecanoate transport via vectoral Co-A coupling) (FACOAL140t2pp)
   ATP [cytosol] + CoA [cytosol] + H+ [periplasm] + Tetradecanoate (n-C14:0) [periplasm] -> AMP [cytosol] + H+ [cytosol] + Diphosphate [cytosol] + Tetradecanoyl-CoA (n-C14:0CoA) [cytosol]
   Genes: k141_138_75 or k141_146_7 or k141_354_71 or k141_390_104

17. Fatty-acid-CoA thioesterase (tetradecanoate) (FACOAE140), EC 3.1.2.2
   H2O + Tetradecanoyl-CoA (n-C14:0CoA) -> CoA + H+ + Tetradecanoate (n-C14:0)  (cytosol)

18. Fatty-acid-CoA ligase (tetradecenoate transport via vectoral Co-A coupling) (FACOAL141t2pp)
   ATP [cytosol] + CoA [cytosol] + H+ [periplasm] + Tetradecenoate (n-C14:1) [periplasm] -> AMP [cytosol] + H+ [cytosol] + Diphosphate [cytosol] + Tetradecenoyl-CoA (n-C14:1CoA) [cytosol]
   Genes: k141_138_75 or k141_146_7 or k141_354_71 or k141_390_104

19. Fatty-acid-CoA thioesterase (tetradecenoate) (FACOAE141)
   H2O + Tetradecenoyl-CoA (n-C14:1CoA) -> CoA + H+ + Tetradecenoate (n-C14:1)  (cytosol)

20. Fatty-acid-CoA ligase (hexadecanoate transport via vectoral Co-A coupling) (FACOAL160t2pp)
   ATP [cytosol] + CoA [cytosol] + H+ [periplasm] + Hexadecanoate (n-C16:0) [periplasm] -> AMP [cytosol] + H+ [cytosol] + Palmitoyl-CoA (n-C16:0CoA) [cytosol] + Diphosphate [cytosol]
   Genes: k141_138_75 or k141_146_7 or k141_354_71 or k141_390_104

21. Fatty-acid-CoA thioesterase (hexadecanoate) (FACOAE160), EC 3.1.2.2, 3.1.2.22
   H2O + Palmitoyl-CoA (n-C16:0CoA) -> CoA + H+ + Hexadecanoate (n-C16:0)  (cytosol)

22. Fatty-acid-CoA ligase (hexadecenoate transport via vectoral Co-A coupling) (FACOAL161t2pp)
   ATP [cytosol] + CoA [cytosol] + H+ [periplasm] + Hexadecenoate (n-C16:1) [periplasm] -> AMP [cytosol] + H+ [cytosol] + Hexadecenoyl-CoA (n-C16:1CoA) [cytosol] + Diphosphate [cytosol]
   Genes: k141_138_75 or k141_146_7 or k141_354_71 or k141_390_104

23. Fatty-acid-CoA thioesterase (hexadecenoate) (FACOAE161)
   H2O + Hexadecenoyl-CoA (n-C16:1CoA) -> CoA + H+ + Hexadecenoate (n-C16:1)  (cytosol)

24. Fatty-acid-CoA ligase (octadecanoate transport via vectoral Co-A coupling) (FACOAL180t2pp)
   ATP [cytosol] + CoA [cytosol] + H+ [periplasm] + Octadecanoate (n-C18:0) [periplasm] -> AMP [cytosol] + H+ [cytosol] + Diphosphate [cytosol] + Stearoyl-CoA (n-C18:0CoA) [cytosol]
   Genes: k141_138_75 or k141_146_7 or k141_354_71 or k141_390_104

25. Fatty-acid-CoA ligase (octadecenoate transport via vectoral Co-A coupling) (FACOAL181t2pp)
   ATP [cytosol] + CoA [cytosol] + H+ [periplasm] + Octadecenoate (n-C18:1) [periplasm] -> AMP [cytosol] + H+ [cytosol] + Octadecenoyl-CoA (n-C18:1CoA) [cytosol] + Diphosphate [cytosol]
   Genes: k141_138_75 or k141_146_7 or k141_354_71 or k141_390_104

26. Fatty-acid-CoA thioesterase (octadecenoate) (FACOAE181)
   H2O + Octadecenoyl-CoA (n-C18:1CoA) -> CoA + H+ + Octadecenoate (n-C18:1)  (cytosol)

27. Fatty-acid-CoA ligase (hexanoate transport via vectoral Co-A coupling) (FACOAL60t2pp)
   ATP [cytosol] + CoA [cytosol] + H+ [periplasm] + Hexanoate (n-C6:0) [periplasm] -> AMP [cytosol] + H+ [cytosol] + Hexanoyl-CoA (n-C6:0CoA) [cytosol] + Diphosphate [cytosol]
   Genes: k141_138_75 or k141_146_7 or k141_354_71 or k141_390_104

28. Fatty-acid-CoA ligase (octanoate transport via vectoral Co-A coupling) (FACOAL80t2pp)
   ATP [cytosol] + CoA [cytosol] + H+ [periplasm] + Octanoate (n-C8:0) [periplasm] -> AMP [cytosol] + H+ [cytosol] + Octanoyl-CoA (n-C8:0CoA) [cytosol] + Diphosphate [cytosol]
   Genes: k141_138_75 or k141_146_7 or k141_354_71 or k141_390_104

29. Glucosamine-1-phosphate N-acetyltransferase (G1PACT), EC 2.3.1.157, 2.3.1.4
   Acetyl-CoA + D-Glucosamine 1-phosphate -> N-Acetyl-D-glucosamine 1-phosphate + CoA + H+  (cytosol)
   Genes: k141_186_105 or k141_354_55

30. UDP-N-acetylglucosamine diphosphorylase (UAGDP), EC 2.7.7.23
   N-Acetyl-D-glucosamine 1-phosphate + H+ + UTP -> Diphosphate + UDP-N-acetyl-D-glucosamine  (cytosol)
   Genes: k141_186_105 or k141_354_55

31. UDP-N-acetylglucosamine 1-carboxyvinyltransferase (UAGCVT), EC 2.5.1.7
   Phosphoenolpyruvate + UDP-N-acetyl-D-glucosamine -> Phosphate + UDP-N-acetyl-3-O-(1-carboxyvinyl)-D-glucosamine  (cytosol)
   Genes: k141_214_32

32. UDP-N-acetylenolpyruvoylglucosamine reductase (UAPGR), EC 1.3.1.98
   H+ + NADPH + UDP-N-acetyl-3-O-(1-carboxyvinyl)-D-glucosamine -> NADP+ + UDP-N-acetylmuramate  (cytosol)
   Genes: k141_250_14

33. UDP-N-acetylmuramoyl-L-alanine synthetase (UAMAS), EC 6.3.2.8
   L-Alanine + ATP + UDP-N-acetylmuramate -> ADP + H+ + Phosphate + UDP-N-acetylmuramoyl-L-alanine  (cytosol)
   Genes: k141_225_61 or k141_225_64

34. UDP-N-acetylmuramoyl-L-alanyl-D-glutamate synthetase (UAMAGS), EC 6.3.2.9
   ATP + D-Glutamate + UDP-N-acetylmuramoyl-L-alanine -> ADP + H+ + Phosphate + UDP-N-acetylmuramoyl-L-alanyl-D-glutamate  (cytosol)
   Genes: k141_225_61

35. UDP-N-acetylmuramoyl-L-alanyl-D-glutamyl-meso-2,6-diaminopimelate synthetase (UAAGDS), EC 6.3.2.13
   Meso-2,6-Diaminoheptanedioate + ATP + UDP-N-acetylmuramoyl-L-alanyl-D-glutamate -> ADP + H+ + Phosphate + UDP-N-acetylmuramoyl-L-alanyl-D-gamma-glutamyl-meso-2,6-diaminopimelate  (cytosol)
   Genes: k141_225_59

36. UTP-glucose-1-phosphate uridylyltransferase (irreversible) (GALUi), EC 2.7.7.64, 2.7.7.9
   D-Glucose 1-phosphate + H+ + UTP -> Diphosphate + UDPglucose  (cytosol)
   Genes: k141_289_114 or k141_435_66

37. Glutamine-fructose-6-phosphate transaminase (GF6PTA), EC 2.6.1.16
   D-Fructose 6-phosphate + L-Glutamine -> D-Glucosamine 6-phosphate + L-Glutamate  (cytosol)
   Genes: k141_289_164

38. Phosphoglucosamine mutase (PGAMT), EC 5.4.2.10
   D-Glucosamine 1-phosphate <-> D-Glucosamine 6-phosphate  (cytosol)
   Genes: k141_336_37 or k141_98_13

39. Glutamate racemase (GLUR), EC 5.1.1.3
   D-Glutamate <-> L-Glutamate  (cytosol)
   Genes: k141_23_18

40. Mannose-1-phosphate guanylyltransferase (GDP) (MAN1PT2), EC 2.7.7.22
   GDP + H+ + D-Mannose 1-phosphate -> GDP-D-mannose + Phosphate  (cytosol)
   Genes: k141_131_17 or k141_248_83 or k141_289_112 or k141_62_63

41. Myo-inositol 1-phosphatase (MI1PP), EC 3.1.3.25
   H2O + 1D-myo-Inositol 1-phosphate -> Myo-Inositol + Phosphate  (cytosol)
   Genes: k141_102_94 or k141_372_62

42. Undecaprenyl-diphosphatase (UDCPDP)
   H2O + Undecaprenyl diphosphate -> H+ + Phosphate + Undecaprenyl phosphate  (cytosol)
   Genes: k141_23_287

43. Undecaprenyl-diphosphatase (periplasm) (UDCPDPex)
   H2O + Undecaprenyl diphosphate -> H+ + Phosphate + Undecaprenyl phosphate  (extracellular space)
   Genes: k141_23_287

Genes: k141_413_90, k141_23_144, k141_23_166, k141_289_26, k141_354_71, k141_367_87, k141_390_170, k141_138_75, k141_146_7, k141_390_104, k141_186_105, k141_354_55, k141_289_114, k141_435_66, k141_289_164, k141_23_18, k141_131_17, k141_248_83, k141_289_112, k141_62_63, k141_102_94, k141_372_62, k141_225_60, k141_336_37, k141_98_13, k141_225_59, k141_214_32, k141_225_63, k141_225_61, k141_225_64, k141_250_14, k141_23_287, k141_367_54